# Cardiolipin Biosynthesis CL(i-13:0/16:0/17:0/19:0) (SMP0315347)

Organism: Mus musculus
Category: Metabolite Pathway / Metabolic

## Summary
Cardiolipin (CL) is an important component of the inner mitochondrial membrane where it constitutes about 20% of the total lipid composition. It is essential for the optimal function of numerous enzymes that are involved in mitochondrial energy metabolism (Wikipedia). Cardiolipin biosynthesis occurs mainly in the mitochondria, but there also exists an alternative synthesis route for CDP-diacylglycerol that takes place in the endoplasmic reticulum. This second route may supplement this pathway. All membrane-localized enzymes are coloured dark green in the image. First, dihydroxyacetone phosphate (or glycerone phosphate) from glycolysis is used by the cytosolic enzyme glycerol-3-phosphate dehydrogenase [NAD(+)] to synthesize sn-glycerol 3-phosphate. Second, the mitochondrial outer membrane enzyme glycerol-3-phosphate acyltransferase esterifies an acyl-group to the sn-1 position of sn-glycerol 3-phosphate to form 1-acyl-sn-glycerol 3-phosphate (lysophosphatidic acid or LPA). Third, the enzyme 1-acyl-sn-glycerol-3-phosphate acyltransferase converts LPA into phosphatidic acid (PA or 1,2-diacyl-sn-glycerol 3-phosphate) by esterifying an acyl-group to the sn-2 position of the glycerol backbone. PA is then transferred to the inner mitochondrial membrane to continue cardiolipin synthesis. Fourth, magnesium-dependent phosphatidate cytidylyltransferase catalyzes the conversion of PA into CDP-diacylglycerol. Fifth, CDP-diacylglycerol--glycerol-3-phosphate 3-phosphatidyltransferase synthesizes phosphatidylglycerophosphate (PGP). Sixth, phosphatidylglycerophosphatase and protein-tyrosine phosphatase dephosphorylates PGP to form phosphatidylglycerol (PG). Last, cardiolipin synthase catalyzes the synthesis of cardiolipin by transferring a phosphatidyl group from a second CDP-diacylglycerol to PG. It requires a divalent metal cation cofactor.

## References
PMID 3027100, PMID 3755721, PMID 3015943, PMID 1721057, PMID 16682971, PMID 16141072